# Selenocompound metabolism - Pseudomonas sp. HS6
KEGG pathway pshs00450
Organism: Pseudomonas sp. HS6 (Prokaryotes > Bacteria > other Gammaproteobacteria > Pseudomonas)
Projected from a reference pathway through KEGG orthologs, so not all of it need apply to this organism.
Class: Metabolism > Metabolism of other amino acids

[Reactions]
* L-Selenocysteine => L-Alanine + Hydrogen selenide. L-Selenocysteine + Reduced acceptor <=> Hydrogen selenide + L-Alanine + Acceptor (R03599, EC 4.4.1.16). Catalysed by cysteine desulfurase / selenocysteine lyase: JJN09_12540.
* Hydrogen selenide => Selenophosphoric acid. ATP + Hydrogen selenide + H2O <=> AMP + Selenophosphoric acid + Orthophosphate (R03595, EC 2.7.9.3). Catalysed by selenide, water dikinase: selD (JJN09_09865).
* L-Seryl-tRNA(Sec) + Selenophosphoric acid => L-Selenocysteinyl-tRNA(Sec). L-Seryl-tRNA(Sec) + Selenophosphoric acid <=> L-Selenocysteinyl-tRNA(Sec) + Orthophosphate (R08219, EC 2.9.1.1). Catalysed by L-seryl-tRNA(Ser) seleniumtransferase: JJN09_05765.
* Selenate => Adenylyl selenate. ATP + Selenate <=> Diphosphate + Adenylyl selenate (R04929, EC 2.7.7.4). Catalysed by bifunctional enzyme CysN/CysC: cysN (JJN09_02950); sulfate adenylyltransferase subunit 2: cysD (JJN09_02955).
* Se-Methyl-L-selenocysteine => Methaneselenol. Se-Methyl-L-selenocysteine + H2O <=> Pyruvate + Ammonia + Methaneselenol (R09366, EC 4.4.1.1). Catalysed by cystathionine gamma-lyase: JJN09_26530.
* L-Selenocystathionine => Selenohomocysteine. L-Selenocystathionine + H2O <=> Selenohomocysteine + Ammonia + Pyruvate (R04941, EC 4.4.1.13). Catalysed by cysteine-S-conjugate beta-lyase: JJN09_05790.
* Selenohomocysteine => L-Selenomethionine. Selenohomocysteine + 5-Methyltetrahydropteroyltri-L-glutamate <=> L-Selenomethionine + Tetrahydropteroyltri-L-glutamate (R09365, EC 2.1.1.13, 2.1.1.14). Catalysed by 5-methyltetrahydrofolate--homocysteine methyltransferase: metH (JJN09_04210); 5-methyltetrahydropteroyltriglutamate--homocysteine methyltransferase: metE (JJN09_13415).
* L-Selenomethionine => Methaneselenol. L-Selenomethionine + H2O <=> Methaneselenol + Ammonia + 2-Oxobutanoate (R04770, EC 4.4.1.1). Catalysed by cystathionine gamma-lyase: JJN09_26530.
* L-Selenomethionine => Selenomethionyl-tRNA(Met). ATP + L-Selenomethionine + tRNA(Met) <=> AMP + Diphosphate + Selenomethionyl-tRNA(Met) (R04773, EC 6.1.1.10). Catalysed by methionyl-tRNA synthetase: JJN09_10060, metG (JJN09_13670).
